Reactions with no subsystem in Listeria monocytogenes serotype 1/2a str. 08-6997
Subsystem of 1196184.3 (emmamglass/PATHGENN), a genome-scale metabolic model of Listeria monocytogenes serotype 1/2a str. 08-6997. It holds 100 reactions and 150 genes.
Identifiers like pca:Pcar_1042 are KEGG genes, often of other species, which seem to stand in for this genome's matching genes.

1. Pled (rxn26310_c), EC 2.7.7.65
   2 GTP <=> 2 PPi + 2 H+ + cdiGMP  (cytosol)
   Genes: pca:Pcar_1042 or arp:NIES39_C01090 or mmaz:MmTuc01_3093 or geb:GM18_3068 or noh:G5V57_28515 or gba:J421_2715 or rpod:E0E05_07375 or asoc:CB4_03438 or gpi:GPICK_00345 or mbu:Mbur_1899 or hmr:Hipma_0333 or kst:KSMBR1_1896 or pep:AQ505_20000

2. Phosphodiesterase (Misleading) (rxn26073_c), EC 3.1.4.52
   cdiGMP + H2O <=> 5'-Phosphoguanylyl(3'->5')guanosine + H+  (cytosol)
   Genes: zdf:AN401_00140 or ecp:ECP_2965 or salh:HMF8227_02526 or setc:CFSAN001921_24510

3. Histidinol dehydrogenase (rxn28381_c), EC 1.1.1.23
   H2O + 2 NAD + L-Histidinol <=> 2 NADH + 3 H+ + L-Histidine  (cytosol)
   Genes: lmo:lmo0567

4. Protein biosynthesis (protein_rxn)
   0.5 L-Alanine + 0.25 L-Arginine + 0.5 L-Asparagine + 0.5 L-Aspartate + 0.05 L-Cysteine + 0.25 L-Glutamine + 0.5 L-Glutamate + 0.5 Glycine + 0.05 L-Histidine + 0.5 L-Isoleucine + 0.5 L-Leucine + 0.5 L-Lysine + 0.25 L-Methionine + 0.5 L-Phenylalanine + 0.25 L-Proline + 0.5 L-Serine + 0.5 L-Threonine + 0.05 L-Tryptophan + 0.25 L-Tyrosine + 0.5 L-Valine + H2O + 20 ATP => Protein biosynthesis + 20 ADP + 20 Phosphate  (cytosol)

5. Biomass Reaction (biomass_GmPos)
   0.4 Protein biosynthesis + 0.15 RNA transcription + 0.05 DNA replication + 0.05 Lipid + 0.2 Cell Wall polymer + 0.2 Cofactor Pool + 20 H2O + 20 ATP => Biomass + 20 ADP + 20 Phosphate  (cytosol)

6. 6-Phospho-Beta-D-Glucosyl-(1->4)-D-Glucose 6-Phosphoglucohydrolase (rxn15078_c), EC 3.2.1.86
   cellobiose 6-phoshate + H2O <=> beta-D-Glucose 6-phosphate + beta-D-Glucose  (cytosol)
   Genes: lmn:LM5578_0357 or lmn:LM5578_0316 or lmn:LM5578_0305 or lmn:LM5578_0564 or lmn:LM5578_0998 or sof:NCTC11214_02786 or lmo:lmo0739 or lmoe:BN418_0341 or lmo:lmo0018 or lmn:LM5578_0549 or lmo:lmo0574 or lmn:LM5578_0097 or lmn:LM5578_0087

7. R08125 (rxn15724_c), EC 3.5.-.-
   Fructoselysine 6-phosphate + H2O <=> D-Lysine + beta-D-Glucose 6-phosphate  (cytosol)
   Genes: alf:CFBP5473_24040

8. dTDPglucose 4-epimerase (rxn32605_c), EC 5.1.3.2
   dTDPglucose <=> dTDP-galactose  (cytosol)
   Genes: lmn:LM5578_2672 or mcl:MCCL_0656 or caby:Cabys_1533

9. Monocarboxylic acid amide amidohydrolase (rxn06522_c), EC 3.5.1.4
   Monocarboxylic acid amide + H2O <=> NH3 + Carboxylic acid  (cytosol)
   Genes: fbt:D770_25305 or lmn:LM5578_0928 or lagg:B0E33_10030 or lmn:LM5578_0257

10. tRNA-guanine:queuine tRNA-ribosyltransferase (rxn06485_c), EC 2.4.2.29
   Base Q + tRNA guanine <=> tRNA queuine + Guanine  (cytosol)
   Genes: psf:PSE_3210 or lmo:lmo1530

11. R05659 (rxn15544_c)
   2-Inosose => D-2,3-Diketo 4-deoxy-epi-inositol + H2O  (cytosol)
   Genes: lha:LHA_0081 or eav:EH197_20120

12. N-Acetylmuramoyl-Ala amidohydrolase (rxn02875_c), EC 3.5.1.28
   N-Acetylmuramoyl-Ala + H2O <=> N-Acetyl-D-muramoate + L-Alanine  (cytosol)
   Genes: vim:GWK91_06425 or aun:AWM73_00700 or lmoq:LM6179_1969 or bmq:BMQ_3195 or lmo:lmo1521 or btf:YBT020_15410 or non:NOS3756_29020 or vac:E4Z98_09110 or cdj:BFC22_03470 or bmyo:BG05_4820 or ssr:SALIVB_1124 or roc:HF520_02550 or micg:GJV80_20440 or lmn:LM5578_2889 or carc:NY10_944 or lmo:lmo2558 or bcx:BCA_2566 or lmoc:LMOSLCC5850_1289

13. Glucose 6-Phosphate Dehydrogenase (G6P-A) (rxn35355_c), EC 1.1.1.49
   6-O-phosphonato-alpha-D-glucopyranose + NADP <=> NADPH + H+ + 6-phospho-D-glucono-1-5-lactone  (cytosol)
   Genes: lmn:LM5578_2179

14. 3'(2'),5'-BISPHOSPHATE-NUCLEOTIDASE-RXN (rxn32810_c), EC 3.1.3.7
   Adenosine 3-5-bisphosphate + H2O => Phosphate + AMP  (cytosol)
   Genes: dal:Dalk_2742 or plz:S4054249_14220 or mrb:Mrub_0480 or lmo:lmo1575

15. glutathione-disulfide reductase (rxn34789_c), EC 1.8.1.7
   NADH + H+ + Oxidized glutathione <=> NAD + 2 GSH  (cytosol)
   Genes: lmn:LM5578_0987 or lmn:LM5578_1574

16. NADH:(quinone-acceptor) oxidoreductase (rxn06429_c), EC 1.6.5.2
   Vitamin K + NADH + H+ <=> Reduced Vitamin K + NAD  (cytosol)
   Genes: dgi:Desgi_2643 or lmn:LM5578_0470 or lmn:LM5578_1991 or cpip:CJF12_05165

17. precorrin-6Y C5,15-methyltransferase (decarboxylating) (rxn04051_c), EC 2.1.1.132
   Cobalt-precorrin 6B + 2 S-Adenosyl-L-methionine <=> Cobalt-precorrin 8 + CO2 + 2 S-Adenosyl-homocysteine + H+  (cytosol)
   Genes: sso:SSO2303 or lmo:lmo1195 or lmn:LM5578_1269

18. (S)-2-Acetolactate pyruvate-lyase (carboxylating) (rxn34626_c), EC 2.2.1.6
   Pyruvate + 2-Hydroxyethyl-ThPP <=> TPP + (2S)-2-hydroxy-2-methyl-3-oxobutanoate  (cytosol)
   Genes: lmn:LM5578_2208 or lmo:lmo1985 or lmn:LM5578_2185

19. (S)-2-Aceto-2-hydroxybutanoate pyruvate-lyase (carboxylating) (rxn31792_c), EC 2.2.1.6
   2-Oxobutyrate + 2-Hydroxyethyl-ThPP <=> TPP + 2-Aceto-2-hydroxybutanoate  (cytosol)
   Genes: lmn:LM5578_2208 or lmo:lmo1985 or lmn:LM5578_2185

20. 2-Acetolactate pyruvate-lyase (carboxylating) (rxn33391_c), EC 2.2.1.6
   Pyruvate + 2-Hydroxyethyl-ThPP <=> TPP + ALCTT  (cytosol)
   Genes: lmn:LM5578_2208 or lmo:lmo1985 or lmn:LM5578_2185

21. ATP:adenylylsulfate 3'-phosphotransferase (rxn03372_c), EC 2.7.1.25
   Adenylylselenate + ATP <=> 3'-Phosphoadenylylselenate + ADP + H+  (cytosol)
   Genes: bsk:BCA52141_I1379 or rpe:RPE_1761 or fer:FNB15_04195 or dvn:HQ394_03370 or nio:NITINOP_1277 or pmob:HG718_01310

22. Nicotinate Nucleotide Pyrophosphate Phosphoribosyltransferase Carboxylating (rxn31437_c)
   3 Quinolinate + H+ + 5 PRPP => 13 CO + 6 PPi + 3 Nicotinate ribonucleotide  (cytosol)
   Genes: lmn:LM5578_2226

23. Glycodeoxycholate amidohydrolase (rxn03094_c), EC 3.5.1.24
   Glycodeoxycholate + H2O <=> Deoxycholate + Glycine  (cytosol)
   Genes: lmn:LM5578_2268 or cbf:CLI_2250

24. Taurodeoxycholate amidohydrolase (rxn03095_c), EC 3.5.1.24
   Taurodeoxycholate + H2O <=> Taurine + Deoxycholate  (cytosol)
   Genes: lmn:LM5578_2268 or cbf:CLI_2250

25. 4-(phosphonooxy)threonine:NAD oxidoreductase (rxn11663_c), EC 1.1.1.262
   NAD + 4-(Phosphonooxy)-threonine => NADH + CO2 + 3-Amino-2-oxopropyl phosphate  (cytosol)
   Genes: rhj:HZY79_12550

26. CTP:tRNA cytidylyltransferase (rxn16221_c), EC 2.7.7.72
   CTP + tRNA with a 3' cytidine <=> tRNA with a 3' CC + PPi + H+  (cytosol)
   Genes: lmn:LM5578_2106 or cni:Calni_0967 or lhg:JMUB5056_1365 or hmo:HM1_1881

27. ATP:tRNA adenylyltransferase (rxn16223_c), EC 2.7.7.72
   tRNA with a 3' CC + ATP <=> tRNA with a 3' CCA end + PPi + H+  (cytosol)
   Genes: lmn:LM5578_2106 or cni:Calni_0967 or lhg:JMUB5056_1365 or hmo:HM1_1881

28. 2-Methyl-3-oxopropanoate:NAD+ oxidoreductase (CoA-propanoylating) (rxn00671_c), EC 1.2.1.27
   3-Oxo-2-methylpropanoate + NAD + CoA <=> NADH + CO2 + Propionyl-CoA  (cytosol)
   Genes: lmn:LM5578_0417

29. Fructokinase (rxn33497_c), EC 2.7.1.1, 2.7.1.4
   ATP + D-Fructose <=> ADP + H+ + D-fructose-6-phosphate  (cytosol)
   Genes: lmo:lmo0813

30. ferreirin:NADP+ oxidoreductase (rxn04418_c), EC 1.3.1.45
   Dehydroferreirin + NADPH + 2 H+ <=> Ferreirin + NADP  (cytosol)
   Genes: vni:VIBNI_A1944

31. Acylphosphatase (rxn34191_c), EC 3.6.1.7
   1,3-Bisphospho-D-glycerate + H2O => Phosphate + H+ + 3-Phosphoglycerate  (cytosol)
   Genes: lmo:lmo1381

32. R05617_c (rxn31476_c)
   14 Farnesylfarnesylgeraniol + 37 1-4-Dihydroxy-2-naphthoate <=> 27 CO2 + 14 PPi + 135 H+ + 47 2dmmq7  (cytosol)
   Genes: lmo:lmo1677 or cml:BN424_3470

33. 2-dehydro-L-idonate:NADP+ 5-oxidoreductase (rxn15833_c), EC 1.1.1.274
   2-Dehydro-D-galactonate + NADP <=> 2,5-diketo-D-gluconate + NADPH + H+  (cytosol)
   Genes: lmn:LM5578_0267 or sbh:SBI_02740 or nsl:BOX37_03250 or aori:SD37_31385

34. 1.3.1.10-RXN (rxn37889_c), EC 1.3.1.104, 1.3.1.39
   Acyl-[acyl-carrier protein] + NADP <=> trans-2,3-Dehydroacyl-[acyl-carrier protein] + NADPH + H+  (cytosol)
   Genes: lmo:lmo1688 or lmo:lmo0970

35. Purine-Nucleoside:Phosphate Ribosyltransferase (rxn01684_c), EC 2.4.2.1
   Purine + Ribose 1-phosphate => Nebularine + Phosphate  (cytosol)
   Genes: lmo:lmo1856 or lmn:LM5578_2154

36. menaquinol:O2 oxidoreductase (H+-transporting) (rxn16334_c), EC 1.10.3.12
   O2 + 2 Menaquinol <=> 2 H2O + 2 mql7  (cytosol)
   Genes: lmo:lmo0016 or lmn:LM5578_3009 or lmo:lmo0015 or lmo:lmo0014

37. Cyanoglycoside glucohydrolase (rxn32425_c), EC 3.2.1.21
   Cyanoglycoside + H2O <=> Cyanohydrin + D-Glucose  (cytosol)
   Genes: lmn:LM5578_0406 or now:GBF35_11770 or noa:BKM31_32915 or lmn:LM5578_0078 or lmn:LM5578_1929

38. ATP:N-acetyl-D-glucosamine 1-phosphotransferase (rxn15882_c), EC 2.7.1.162
   ATP + N-Acetyl-beta-D-glucosamine <=> 2-acetamido-2-deoxy-1-O-phosphonato-alpha-D-glucopyranose + ADP + H+  (cytosol)
   Genes: bmx:BMS_3390 or mro:MROS_1678 or labp:FJ695_01545

39. O3-Acetyl-L-serine acetate-lyase (adding hydrogen sulfide) (rxn33241_c), EC 2.5.1.47, 2.5.1.49
   H2S2O3 + O-Acetyl-L-serine + trdrd <=> Acetate + H+ + Sulfite + L-Cysteine + trdox  (cytosol)
   Genes: lmo:lmo0595 or lmo:lmo0223 or tpi:TREPR_0229

40. acetate:[acyl-carrier-protein] ligase (AMP-forming) (rxn16317_c), EC 6.2.1.35
   ATP + Acetate + ACP <=> PPi + AMP + H+ + Acetyl-ACP  (cytosol)

41. Hydrogen Sulfide Nadp Oxidoreductase (rxn31408_c)
   3 H2O + NADP + H2S <=> NADPH + 5 H+ + Sulfite  (cytosol)
   Genes: vni:VIBNI_B0047 or rpc:RPC_0660

42. O-Succinylhomoserine (Thiol)-Lyase (rxn32907_c), EC 2.5.1.48
   L-Cysteine + O-Succinyl-L-homoserine => Cystathionine + Succinate + H+  (cytosol)
   Genes: lmo:lmo1680

43. Udp-Glucose:1,2-Diacyl-3-O-(Alpha-D-Glucopyranosyl)-Sn-Glycerol (1->2) Glucosyltransferase (rxn06869_c), EC 2.4.1.208
   1,2-Diacyl-3-O-(alpha-D-glucopyranosyl)-sn-glycerol + UDP-glucose <=> Glcalpha1->2Glcalpha1->3acyl2Gro + UDP  (cytosol)
   Genes: str:Sterm_3633

44. [enzyme]-S-sulfanylcysteine:tRNA-uridine sulfurtransferase(ATP-hydrolysing) (rxn14132_c), EC 2.8.1.4
   tRNA uridine + C15812 + ATP <=> tRNA containing s2U + C15811 + PPi + AMP  (cytosol)
   Genes: lmo:lmo1512

45. Cytochrome C Oxidase (rxn33884_c), EC 1.7.2.1, 1.9.3.1
   4 Cytochrome c2+ + O2 + 4 H+ <=> 4 Cytochrome c3+ + 2 H2O  (cytosol)
   Genes: dex:HWD60_17585 or hhy:Halhy_4875

46. rxn03282 (rxn03282_c), EC 1.1.1.1
   5beta-Cholestane-3alpha,7alpha,26-triol + NAD <=> 3alpha,7alpha-Dihydroxy-5beta-cholestan-26-al + NADH + H+  (cytosol)
   Genes: btw:BF38_4662 or reh:H16_B1699

47. Methanol Hydrogen Peroxide Oxidoreductase (rxn31397_c), EC 1.11.1.21, 1.11.1.6, 1.11.1.7
   Methanol + H2O2 => Formaldehyde + 2 H2O  (cytosol)
   Genes: lmn:LM5578_0074 or rsa:RSal33209_0845

48. 4-O-beta-D-mannopyranosyl-D-glucopyranose:phosphate alpha-D-mannosyltransferase (rxn16788_c), EC 2.4.1.281
   D-Mannose1-phosphate + ALPHA-D-GLUCOSE => (Glc)1 (Man)1 + Phosphate  (cytosol)
   Genes: ahk:NCTC10172_01382

49. Dihydrolipoyllysine-Residue (2-Methylpropanoyl)Transferase, Isovaleryl-Coa Forming (rxn35539_c), EC 2.3.1.168
   S-(3-Methylbutanoyl)-dihydrolipoamide + CoA <=> Isovaleryl-CoA + Dihydrolipoamide  (cytosol)
   Genes: lmn:LM5578_1514

50. Dihydrolipoamide Dehydrogenase (rxn38078_c), EC 1.8.1.4
   Dihydrolipoamide + NAD <=> NADH + H+ + Lipoamide  (cytosol)
   Genes: lmo:lmo1055 or lmn:LM5578_1511

51. PYRUVATEDECARB-RXN (rxn38276_c), EC 1.2.4.1
   Lipoamide + Pyruvate + H+ => S-Acetyldihydrolipoamide + CO2  (cytosol)
   Genes: lmo:lmo1053 or lmo:lmo1052

52. 3-Methyl-2-Oxobutanoate:Lipoamide Oxidoreductase(Decarboxylating And Acceptor-2-Methylpropanoylating) (rxn30541_c), EC 1.2.4.4
   H+ + 3-Methyl-2-oxobutanoate + Lipoamide => S-(2-Methylpropionyl)-dihydrolipoamide + CO2  (cytosol)
   Genes: lmn:LM5578_1513 or lmo:lmo1372 or sta:STHERM_c19760

53. 2-oxoisovalerate dehydrogenase, putative / 3-methyl-2-oxobutanoate dehydrogenase, putative / branched-chain alpha-keto acid dehydrogenase E1 alpha subunit, putative (rxn31250_c), EC 1.2.4.4
   2-Oxo-3-methylvalerate + H+ + Lipoamide <=> S-(2-Methylbutanoyl)-dihydrolipoamide + CO2  (cytosol)
   Genes: lmn:LM5578_1513 or lmo:lmo1372 or sta:STHERM_c19760

54. Dihydrolipoyllysine-Residue (2-Methylpropanoyl)Transferase, 2-Methylbutanoyl-Coa Forming (rxn35537_c), EC 2.3.1.168
   CoA + S-(2-Methylbutanoyl)-dihydrolipoamide <=> 2-Methylbutyryl-CoA + Dihydrolipoamide  (cytosol)
   Genes: lmn:LM5578_1514

55. N-acyl-L-homoserine-lactone lactonohydrolase (rxn14399_c), EC 3.1.1.81
   N-Acyl-L-homoserine lactone + H2O <=> N-Acyl-L-homoserine + H+  (cytosol)
   Genes: gac:GACE_1504

56. Atp:L-Selenomethione S-Adenosyltransferase (rxn03264_c), EC 2.5.1.6
   H2O + ATP + Selenomethionine <=> Se-Adenosylselenomethionine + Phosphate + PPi + H+  (cytosol)
   Genes: lmn:LM5578_1811

57. GDP-mannose:D-Glc-beta-(1->4)-Glc-alpha-1-diphospho-ditrans,octacis-undecaprenol 3-alpha-mannosyltransferase (rxn16581_c), EC 2.4.1.252
   D-Glc-beta-(1->4)-Glc-alpha-1-diphospho-ditrans,octacis-undecaprenol + GDP-mannose <=> D-Man-alpha-(1->3)-D-Glc-beta-(1->4)-D-Glc-alpha-1-diphospho-ditrans,octacis-undecaprenol + GDP  (cytosol)
   Genes: fes:HER31_17020

58. Aconitate Hydratase, Glyoxysome (rxn35518_c), EC 4.2.1.3
   Citrate <=> Isocitrate  (cytosol)
   Genes: lmn:LM5578_1788

59. rxn41598_c, EC 1.18.6.2
   12 Reduced-ferredoxins + 40 H2O + 40 ATP + N2 <=> 12 Oxidized-ferredoxins + 40 ADP + 40 Phosphate + 2 NH3 + 26 H+ + 3 H2  (cytosol)

60. Zeta Carotene Hydrogen Donor Oxygen Oxidoreductase (rxn31452_c)
   Neurosporene + H2 => zeta-Carotene  (cytosol)
   Genes: lmn:LM5578_1082

61. Phenylacetyl-CoA oxygenase/reductase (rxn12776_c)
   O2 + Phenylacetyl-CoA + H2 <=> 1,2-Dihydroxy-1,2-dihydrophenylacetyl-CoA  (cytosol)

62. 1,2-Dihydroxy-1,2-dihydrophenylacetyl-CoA Hydratase/Isomerase/Ketothiolase complex (rxn12772_c)
   1,2-Dihydroxy-1,2-dihydrophenylacetyl-CoA + 2 H2O + CoA <=> Acetyl-CoA + H+ + (3S)-3-Hydroxyadipyl-CoA + H2  (cytosol)

63. acetyl-CoA:phosphinothricin N-acetyltransferase (rxn15875_c), EC 2.3.1.183
   L-2-Amino-4-(hydroxymethylphosphinyl)butanoate + Acetyl-CoA <=> N-Acetylphinothricin + CoA + H+  (cytosol)
   Genes: saly:E8E00_06170

64. Acetyl-Coa Carboxylase (Biotin-Dependent) (rxn34705_c), EC 6.4.1.2
   Acetyl-CoA + Carboxybiotin-carboxyl-carrier protein <=> Malonyl-CoA + Holo-[carboxylase]  (cytosol)
   Genes: lmo:lmo1572 or lmo:lmo1573

65. B-Ketoacyl Synthetase (Palmitate, N-C16:0) (rxn05291_c)
   14 NADPH + Acetyl-CoA + 20 H+ + 7 Malonyl-CoA => 6 H2O + 14 NADP + 8 CoA + 7 CO2 + Palmitate  (cytosol)

66. Phospholipase A1 (phosphatidate, n-C16:0) (periplasm) (rxn09126_c), EC 3.1.1.32
   H2O + 1,2-dihexadecanoyl-sn-glycerol 3-phosphate <=> 2-hexadecanoyl-sn-glycerol 3-phosphate + H+ + Palmitate  (cytosol)

67. Lysophospholipase L2 (2-acylglycerophosphotidate, n-C16:0) (rxn08820_c), EC 3.1.1.5
   H2O + 2-hexadecanoyl-sn-glycerol 3-phosphate <=> 2 H+ + Glycerol-3-phosphate + Palmitate  (cytosol)

68. Phosphatidylglycerol synthase (n-C16:0) (rxn09111_c), EC 2.7.8.5
   Glycerol-3-phosphate + CDP-1,2-dihexadecanoylglycerol <=> CMP + Phosphatidylglycerophosphate dihexadecanoyl  (cytosol)

69. Lipid composition (lipid_rxn)
   0.005 Phosphatidylglycerophosphate ditetradecanoyl + 0.005 Phosphatidylglycerophosphate dihexadecanoyl + 0.005 Phosphatidylglycerol dioctadecanoyl + 0.005 Diglucosyl-1,2 dipalmitoylglycerol + 0.005 Diglucosyl-1,2 dimyristoylglycerol + 0.005 Monoglucosyl-1,2 dipalmitoylglycerol + 0.005 Monoglucosyl-1,2 dimyristoylglycerol => Lipid  (cytosol)

70. Phosphatidylglycerol synthase (n-C14:0) (rxn09109_c), EC 2.7.8.5
   CDP-1,2-ditetradecanoylglycerol + Glycerol-3-phosphate <=> CMP + Phosphatidylglycerophosphate ditetradecanoyl  (cytosol)

71. glycerol-3-phosphate acyltransferase (C14:0) (rxn08547_c), EC 2.3.1.15
   Glycerol-3-phosphate + Myristoyl-ACP <=> ACP + 1-tetradecanoyl-sn-glycerol 3-phosphate  (cytosol)

72. 1-tetradecanoyl-sn-glycerol 3-phosphate O-acyltransferase (n-C14:0) (rxn08084_c), EC 2.3.1.51
   1-tetradecanoyl-sn-glycerol 3-phosphate + H+ + Myristoyl-ACP <=> 1,2-ditetradecanoyl-sn-glycerol 3-phosphate + ACP  (cytosol)

73. diacylglycerol kinase (n-C14:0) (rxn08295_c), EC 2.7.1.107
   1,2-Diacyl-sn-glycerol ditetradecanoyl + ATP <=> 1,2-ditetradecanoyl-sn-glycerol 3-phosphate + ADP  (cytosol)

74. CDP-diacylglycerol synthetase (n-C14:0) (rxn08307_c), EC 2.7.7.41
   CTP + 1,2-ditetradecanoyl-sn-glycerol 3-phosphate <=> PPi + H+ + CDP-1,2-ditetradecanoylglycerol  (cytosol)

75. Lysophospholipase L1 (2-acylglycerophosphotidate, n-C18:0) (periplasm) (rxn08801_c), EC 3.1.1.5
   1-octadecanoyl-sn-glycerol 3-phosphate + H2O <=> H+ + Glycerol-3-phosphate + ocdca  (cytosol)

76. Phospholipase A2 (phosphatidate, n-C18:0) (periplasm) (rxn09149_c), EC 3.1.1.4
   H2O + 1,2-dioctadecanoyl-sn-glycerol 3-phosphate <=> 2 H+ + ocdca + 1-octadecanoyl-sn-glycerol 3-phosphate  (cytosol)

77. B-Ketoacyl Synthetase (Octadecanoate) (rxn10029_c)
   16 NADPH + Acetyl-CoA + 23 H+ + 8 Malonyl-CoA => ocdca + 7 H2O + 16 NADP + 9 CoA + 8 CO2  (cytosol)

78. biotin carboxylase (rxn34708_c), EC 6.3.4.14
   H2CO3 + Holo-[carboxylase] + ATP <=> Carboxybiotin-carboxyl-carrier protein + ADP + Phosphate + H+  (cytosol)
   Genes: lmo:lmo1357

79. Cofactor Pool (cofactor_rxn)
   0.005 Mn2+ + 0.005 K+ + 0.005 BIOT + 0.005 PAN + 0.005 Pyridoxol + 0.005 Folate + 0.005 Nicotinamide + 0.005 ABEE + 0.005 Riboflavin + 0.005 Thiamin + 0.005 Co2+ + 0.005 Mg + 0.005 Na+ + 0.005 Ca2+ + 0.005 Fe2+ + 0.005 Cl- + 0.005 Acetyl-CoA + 0.0005 CoA + 0.0005 FAD + 0.005 NAD + 0.005 NADH + 0.005 NADP + 0.005 NADPH + 0.005 ATP + 0.005 ADP + 0.5 Phosphate + 0.005 PPi + 0.005 GTP + 0.005 GDP => Cofactor Pool  (cytosol)

80. Peptidoglycan synthesis (peptidoglycan_rxn)
   Undecaprenyl-diphospho-N-acetylmuramoyl-(N-acetylglucosamine)-L-alanyl-gamma-D-glutamyl-L-lysyl-D-alanyl-D-alanine + Undecaprenyl-diphospho-N-acetylmuramoyl--N-acetylglucosamine-L-ala-D-glu-meso-2-6-diaminopimeloyl-D-ala-D-ala + 4 ATP + H2O => generic peptidoglycan (mass) + Bactoprenyl diphosphate + 0.5 D-Alanine + 4 ADP + 4 Phosphate  (cytosol)

81. Gram positive cell wall biosynthesis (GmPos_cellwall)
   0.05 Teichoic acid + 1.5 generic peptidoglycan (mass) => Cell Wall polymer  (cytosol)

82. Teichoic acid biosynthesis (teichoicacid_rxn)
   N-Acetyl-beta-D-mannosaminyl-1,4-N-acetyl-D- glucosaminyldiphosphoundecaprenol + CDPglycerol => Teichoic acid + CMP  (cytosol)

83. Hydrogen selenide:NADP+ oxidoreductase (rxn06418_c), EC 1.8.1.2
   3 H2O + 3 NADPH + Selenide <=> 3 NADP + 10 H+ + Selenite  (cytosol)

84. palmitoyl-UDP-glucosyltransferase (monoglucosyl) (rxn10280_c)
   1,2-Diacyl-sn-glycerol dihexadecanoyl + UDP-glucose <=> UDP + Monoglucosyl-1,2 dipalmitoylglycerol  (cytosol)

85. palmitoyl-UDP-glucosyltransferase (diglucosyl) (rxn10271_c)
   UDP-glucose + Monoglucosyl-1,2 dipalmitoylglycerol <=> UDP + Diglucosyl-1,2 dipalmitoylglycerol  (cytosol)

86. 4-Aminobenzoate Hydroxylase (rxn18920_c), EC 1.14.13.27
   NADH-P-OR-NOP + O2 + 2 H+ + ABEE <=> NAD(P)+ + H2O + CO2 + p-Aminophenol  (cytosol)

87. Nitric Oxide,Nad(P)H:Oxygen Oxidoreductase (rxn20769_c), EC 1.14.12.17
   2 O2 + 2 NO + NADH-P-OR-NOP <=> H+ + 2 Nitrate + NAD(P)+  (cytosol)

88. Nitrite:Nitrite Oxidoreductase (rxn16597_c), EC 1.7.6.1
   3 Nitrite <=> H2O + H+ + Nitrate + 2 NO  (cytosol)

89. nitric oxide, NAD(P)H2:oxygen oxidoreductase (rxn03990_c), EC 1.14.12.17
   NADH + 2 O2 + 2 NO => 2 Nitrate + NAD + H+  (cytosol)

90. myristoyl-UDP-glucosyltransferase (monoglucosyl) (rxn10281_c)
   UDP-glucose + 1,2-Diacyl-sn-glycerol ditetradecanoyl <=> UDP + Monoglucosyl-1,2 dimyristoylglycerol  (cytosol)

91. myristoyl-UDP-glucosyltransferase (diglucosyl) (rxn10272_c)
   UDP-glucose + Monoglucosyl-1,2 dimyristoylglycerol <=> UDP + Diglucosyl-1,2 dimyristoylglycerol  (cytosol)

92. rxn46750_c
   NADH + O2 + O-aminobenzaldehyde => H2O + NAD + Anthranilate  (cytosol)

93. mevalonate kinase (gtp) (rxn09615_c)
   GTP + Mevalonic acid <=> GDP + H+ + 5-phosphomevalonate  (cytosol)

94. diacylglycerol kinase (n-C16:0) (rxn34879_c), EC 2.7.1.107
   ATP + 1,2-Diacyl-sn-glycerol dihexadecanoyl <=> ADP + 1,2-dihexadecanoyl-sn-glycerol 3-phosphate  (cytosol)

95. CDP-diacylglycerol synthetase (n-C16:0) (rxn08309_c), EC 2.7.7.41
   1,2-dihexadecanoyl-sn-glycerol 3-phosphate + CTP <=> CDP-1,2-dihexadecanoylglycerol + PPi + H+  (cytosol)

96. Sodium Pump (rxn18910_c), EC 3.6.3.9, 7.2.2.l
   H2O [extracellular] + ATP [cytosol] + 2 K+ [extracellular] + 3 Na+ [extracellular] <=> ADP [cytosol] + Phosphate [cytosol] + H+ [cytosol] + 2 K+ [cytosol] + 3 Na+ [cytosol]

97. RNA transcription (rna_rxn)
   0.5 CTP + 0.5 UTP + 2 ATP + 0.5 GTP + H2O => RNA transcription + 2 ADP + 2 Phosphate + PPi  (cytosol)

98. DNA replication (dna_rxn)
   dATP + 0.5 dCTP + TTP + 0.5 dGTP + 4 ATP + H2O => DNA replication + 4 ADP + 4 Phosphate + PPi  (cytosol)

99. cardiolipin hydrolase (periplasm, n-C18:0) (rxn08224_c)
   cardiolipin tetraoctadecanoyl + H2O <=> 1,2-dioctadecanoyl-sn-glycerol 3-phosphate + Phosphatidylglycerol dioctadecanoyl  (cytosol)

100. cardiolipin synthase (periplasmic, n-C18:0) (rxn08231_c)
   2 Phosphatidylglycerol dioctadecanoyl <=> Glycerol + cardiolipin tetraoctadecanoyl  (cytosol)

Genes: zdf:AN401_00140, ecp:ECP_2965, salh:HMF8227_02526, setc:CFSAN001921_24510, pca:Pcar_1042, arp:NIES39_C01090, mmaz:MmTuc01_3093, geb:GM18_3068, noh:G5V57_28515, gba:J421_2715, rpod:E0E05_07375, asoc:CB4_03438, gpi:GPICK_00345, mbu:Mbur_1899, hmr:Hipma_0333, kst:KSMBR1_1896, pep:AQ505_20000, lmo:lmo0567, lmn:LM5578_0357, lmn:LM5578_0316, lmn:LM5578_0305, lmn:LM5578_0564, lmn:LM5578_0998, sof:NCTC11214_02786, lmo:lmo0739, lmoe:BN418_0341, lmo:lmo0018, lmn:LM5578_0549, lmo:lmo0574, lmn:LM5578_0097, lmn:LM5578_0087, lmn:LM5578_2672, mcl:MCCL_0656, caby:Cabys_1533, fbt:D770_25305, lmn:LM5578_0928, lagg:B0E33_10030, lmn:LM5578_0257, lmo:lmo1357, psf:PSE_3210, lmo:lmo1530, lha:LHA_0081, eav:EH197_20120, vim:GWK91_06425, aun:AWM73_00700, lmoq:LM6179_1969, bmq:BMQ_3195, lmo:lmo1521, btf:YBT020_15410, non:NOS3756_29020, vac:E4Z98_09110, cdj:BFC22_03470, bmyo:BG05_4820, ssr:SALIVB_1124, roc:HF520_02550, micg:GJV80_20440, lmn:LM5578_2889, carc:NY10_944, lmo:lmo2558, bcx:BCA_2566, lmoc:LMOSLCC5850_1289, lmn:LM5578_2179, dal:Dalk_2742, plz:S4054249_14220, mrb:Mrub_0480, lmo:lmo1575, lmn:LM5578_0987, lmn:LM5578_1574, saly:E8E00_06170, dgi:Desgi_2643, lmn:LM5578_0470, lmn:LM5578_1991, cpip:CJF12_05165, lmo:lmo1053, lmo:lmo1052, sso:SSO2303, lmo:lmo1195, lmn:LM5578_1269, lmn:LM5578_2208, lmo:lmo1985, lmn:LM5578_2185, bsk:BCA52141_I1379, rpe:RPE_1761, fer:FNB15_04195, dvn:HQ394_03370, nio:NITINOP_1277, pmob:HG718_01310, lmn:LM5578_2226, lmn:LM5578_2268, cbf:CLI_2250, rhj:HZY79_12550, lmn:LM5578_2106, cni:Calni_0967, lhg:JMUB5056_1365, hmo:HM1_1881, lmn:LM5578_0417, lmo:lmo0813, lmo:lmo1572, lmo:lmo1573, vni:VIBNI_A1944, lmo:lmo1381, lmo:lmo1677, cml:BN424_3470, lmn:LM5578_0267, sbh:SBI_02740, nsl:BOX37_03250, aori:SD37_31385, lmo:lmo1688, lmo:lmo0970, lmo:lmo1856, lmn:LM5578_2154, lmo:lmo0016, lmn:LM5578_3009, lmo:lmo0015, lmo:lmo0014, lmn:LM5578_0406, now:GBF35_11770, noa:BKM31_32915, lmn:LM5578_0078, lmn:LM5578_1929, alf:CFBP5473_24040, bmx:BMS_3390, mro:MROS_1678, labp:FJ695_01545, lmo:lmo0595, lmo:lmo0223, tpi:TREPR_0229, str:Sterm_3633, vni:VIBNI_B0047, rpc:RPC_0660, lmo:lmo1512, lmo:lmo1055, lmn:LM5578_1511, dex:HWD60_17585, hhy:Halhy_4875, btw:BF38_4662, reh:H16_B1699, lmn:LM5578_1513, lmo:lmo1372, sta:STHERM_c19760, lmn:LM5578_0074, rsa:RSal33209_0845, lmo:lmo1680, ahk:NCTC10172_01382, lmn:LM5578_1514, gac:GACE_1504, lmn:LM5578_1082, lmn:LM5578_1811, fes:HER31_17020, lmn:LM5578_1788